L-arginine biosynthesis I (via L-ornithine) in an organism or community that the file does not name
Subsystem of GCA_042849935.1 (dienerlab/2026_strain_course), a genome-scale metabolic model of an organism or community that the file does not name. It holds 11 reactions and 13 genes.

1. hydrogen-carbonate:L-glutamine amido-ligase (ADP-forming, carbamate-phosphorylating), EC 6.3.5.5
   H2O + 2 ATP + L-Glutamine + H2CO3 -> Phosphate + 2 H+ + 2 ADP + L-Glutamate + Carbamoylphosphate  (cytosol)
   Genes: BAABZL010000001_1_1658 and BAABZL010000001_1_1659

2. Acetyl-CoA:L-glutamate N-acetyltransferase, EC 2.3.1.1
   L-Glutamate + Acetyl-CoA -> H+ + CoA + N-Acetyl-L-glutamate  (cytosol)
   Genes: BAABZL010000001_1_4371 or BAABZL010000001_1_4384

3. ATP:N-acetyl-L-glutamate 5-phosphotransferase, EC 2.7.2.8
   ATP + N-Acetyl-L-glutamate <-> ADP + n-acetylglutamyl-phosphate  (cytosol)
   Genes: BAABZL010000001_1_4370

4. N-acetyl-L-glutamate-5-semialdehyde:NADP+ 5-oxidoreductase (phosphrylating), EC 1.2.1.38
   Phosphate + NADP + 2-Acetamido-5-oxopentanoate <-> H+ + NADPH + n-acetylglutamyl-phosphate  (cytosol)
   Genes: BAABZL010000001_1_4373

5. N2-Acetyl-L-ornithine:2-oxoglutarate aminotransferase, EC 2.6.1.11
   2-Oxoglutarate + N-Acetylornithine <-> L-Glutamate + 2-Acetamido-5-oxopentanoate  (cytosol)
   Genes: BAABZL010000001_1_4369

6. Carbamoyl-phosphate:L-ornithine carbamoyltransferase, EC 2.1.3.3
   Carbamoylphosphate + Ornithine -> Phosphate + H+ + Citrulline  (cytosol)
   Genes: BAABZL010000001_1_1985 or BAABZL010000001_1_3636 or BAABZL010000001_1_3691 or BAABZL010000001_1_3777

7. L-Citrulline:L-aspartate ligase (AMP-forming), EC 6.3.4.5
   ATP + L-Aspartate + Citrulline -> PPi + 2 H+ + AMP + L-Argininosuccinate  (cytosol)
   Genes: BAABZL010000001_1_4374

8. 2-(Nomega-L-arginino)succinate arginine-lyase (fumarate-forming), EC 4.3.2.1
   L-Argininosuccinate <-> Fumarate + L-Arginine  (cytosol)
   Genes: BAABZL010000001_1_4384

9. N-acetyl-L-citrulline amidohydrolase, EC 3.5.1.16
   H2O + N-Acetyl-L-citrulline <-> Acetate + Citrulline  (cytosol)
   Genes: BAABZL010000001_1_853

10. N2-Acetyl-L-ornithine amidohydrolase, EC 3.5.1.16
   H2O + N-Acetylornithine <-> Acetate + Ornithine  (cytosol)
   Genes: BAABZL010000001_1_853

11. rxn07456, EC 6.3.5.5
   2 ATP + NH3 + H2CO3 -> Phosphate + 2 H+ + 2 ADP + Carbamoylphosphate  (cytosol)
   Genes: BAABZL010000001_1_1658 and BAABZL010000001_1_1659